A KEGG organism pathway
Organism: Candidatus Arthromitus sp. SFB-mouse-NL (Prokaryotes > Bacteria > Clostridia > Neoarthromitus)
Projected from a reference pathway through KEGG orthologs, so not all of it need apply to this organism.

Reactions:
  Propanoyl phosphate <=> Propanoyl-CoA. Propanoyl-CoA + Orthophosphate <=> Propanoyl phosphate + CoA (R00921, EC 2.3.1.8). Catalysed by phosphate acetyltransferase: pta (SFBmNL_00665).
  Propanoate <=> Propanoyl phosphate. ATP + Propanoate <=> ADP + Propanoyl phosphate (R01353, EC 2.7.2.1). Catalysed by acetate kinase: ackA (SFBmNL_00666).
  Acetyl-CoA => Malonyl-CoA. ATP + Acetyl-CoA + HCO3- <=> ADP + Orthophosphate + Malonyl-CoA (R00742, EC 6.4.1.2). Catalysed by acetyl-CoA carboxylase, biotin carboxylase subunit: accC (SFBmNL_00919); acetyl-CoA carboxylase carboxyl transferase subunit alpha: accA (SFBmNL_00917); acetyl-CoA carboxylase carboxyl transferase subunit beta: accD (SFBmNL_00918); acetyl-CoA carboxylase biotin carboxyl carrier protein: accB (SFBmNL_00921).
  (S)-Lactaldehyde <=> Methylglyoxal. (S)-Lactaldehyde + NADP+ <=> Methylglyoxal + NADPH + H+ (R02260, EC 1.1.1.283). Catalysed by methylglyoxal/glyoxal reductase: SFBmNL_00688.

Name of this pathway: Propanoate metabolism - Candidatus Arthromitus sp. SFB-mouse-NL
KEGG pathway aso00640
Class: Metabolism > Carbohydrate metabolism
